AGORA2 Escherichia coli KTE190: Glutathione metabolism
Organism: Escherichia coli KTE190
12 reactions and 22 genes.

- L-cysteinylglycine + H2O -> L-cysteine + Glycine in the cytosol. Alanyl Aminopeptidase (Cys-Gly) (EC 3.4.11.1, 3.4.11.2, 3.4.11.23, 3.4.13.-, 3.4.13.18), encoded by (A13Q_RS20450 or WP_001018194.1) or A13Q_RS22035 or A13Q_RS09250 or A13Q_RS16545 or A13Q_RS19990 or A13Q_RS17085 or (A13Q_RS08620 or WP_000133560.1) or (A13Q_RS17085 or A13Q_RS21600).
- ATP + L-cysteine + L-glutamate -> ADP + gamma-L-Glutamyl-L-cysteine + H+ + phosphate in the cytosol. Gamma-Glutamylcysteine Synthetase (EC 6.3.2.2), encoded by WP_000611791.1 or A13Q_RS07840.
- ATP + gamma-L-Glutamyl-L-cysteine + Glycine -> ADP + Reduced glutathione + H+ + phosphate in the cytosol. Glutathione Synthetase (EC 6.3.2.3), encoded by WP_000593273.1 or A13Q_RS06480.
- 15(S)-HPETE(1-) + 2 Reduced glutathione <-> Oxidized glutathione + H2O + (15S)-15-Hydroxy-5,8,11-cis-13-trans-eicosatetraenoate in the cytosol. Glutathione: 15-HPETE oxidoreductase, encoded by WP_001154187.1 or A13Q_RS12690.
- 2 Reduced glutathione + NADP+ <-> Oxidized glutathione + H+ + NADPH in the cytosol. glutathione disulfide reductase (EC 1.8.1.7), encoded by A13Q_RS03525.
- 2 Reduced glutathione + Hydrogen peroxide -> Oxidized glutathione + 2 H2O in the cytosol. Glutathione Peroxidase (EC 1.11.1.9), encoded by (WP_001154187.1 or A13Q_RS12690) or (WP_001154187.1 or A13Q_RS12690).
- (gamma-Glutamylcysteine)n-glycine + Reduced glutathione <-> [Glu(-Cys)]n+1-Gly + Glycine in the cytosol. Glutathione:poly(4-glutamyl-cysteinyl)glycine 4-glutamylcysteinyltransferase, encoded by WP_000595115.1.
- 5-oxoprolinate + ATP + 2 H2O -> ADP + L-glutamate + H+ + phosphate in the cytosol. 5-Oxoproline Amidohydrolase (ATP-Hydrolysing) (Ir) (EC 3.5.2.9), encoded by WP_000105566.1 or A13Q_RS06525.
- L-3-Cyanoalanine + L-glutamate + H+ <-> gamma-Glutamyl-beta-cyanoalanine + H2O in the cytosol. (5-Glutamyl)-peptide:amino-acid 5-glutamyltransferase (EC 2.3.2.2), encoded by A13Q_RS03900.
- L-3-Cyanoalanine + L-glutamate + 2 H+ -> gamma-Glutamyl-3-aminopropiononitrile + CO2 + H2O in the cytosol. (5-Glutamyl)-peptide:amino-acid 5-glutamyltransferase (EC 2.3.2.2), encoded by A13Q_RS03900.
- L-cysteinylglycine + L-glutamate -> Reduced glutathione + H2O in the cytosol. Gamma-glutamyltransferase (EC 2.3.2.2), encoded by A13Q_RS03900.
- N1,N8-Bis(glutathionyl)spermidine + Hydroperoxide <-> H2O + ROH + Trypanothione disulfide in the cytosol. trypanothione:hydroperoxide oxidoreductase, encoded by WP_001068682.1.